E_coli_KTE31_388739.3_gf_NN (MGXlab/DNNGIOR): Glycine, serine and threonine metabolism
Organism: an organism or community that the file does not name
29 reactions.
The model file names no subsystems; reactions are grouped by the subsystem or pathway that their identifiers have in BiGG, VMH, KEGG or MetaCyc, so a group may be only a fragment of its pathway.

reaction | equation | compartment | EC | gene rule | PMID
ATP:L-homoserine O-phosphotransferase | L-Homoserine + ATP => O-Phospho-L-homoserine + ADP + H+ | cytosol | 2.7.1.39 | - | -
O-Phospho-L-homoserine phospho-lyase (adding water) | O-Phospho-L-homoserine + H2O => Phosphate + L-Threonine | cytosol | 4.2.3.1, 4.2.99.2 | - | -
L-Threonine acetaldehyde-lyase | L-Threonine <=> Acetaldehyde + Glycine | cytosol | 4.1.2.5 | - | -
Succinyl-CoA:glycine C-succinyl-transferase(decarboxylating) | Glycine + H+ + Succinyl-CoA => 5-Aminolevulinate + CoA + CO2 | cytosol | 2.3.1.37 | - | -
Aminoacetic acid:oxygen oxidoreductase (deaminating) | H2O + O2 + Glycine => Glyoxalate + NH3 + H2O2 | cytosol | 1.4.3.19, 1.4.3.2, 1.4.3.3 | - | -
Succinyl-CoA:glycine C-succinyl-transferase(decarboxylating) | Acetyl-CoA + Glycine => L-2-Amino-acetoacetate + CoA | cytosol | 2.3.1.29 | - | -
L-Threonine:NAD+ oxidoreductase | NAD + L-Threonine <=> L-2-Amino-acetoacetate + NADH + H+ | cytosol | 1.1.1.103 | - | -
5,10-Methylenetetrahydrofolate:glycine hydroxymethyltransferase | H2O + Glycine + 5-10-Methylenetetrahydrofolate <=> L-Serine + Tetrahydrofolate | cytosol | 2.1.2.1 | - | -
CYSTATHIONINE-BETA-SYNTHASE-RXN | Homocysteine + L-Serine <=> (2R)-2-azaniumyl-4-{[(2R)-2-azaniumyl-2-carboxylatoethyl]sulfanyl}butanoate + H2O | cytosol | 4.2.1.22 | - | -
L-serine ammonia-lyase | L-Serine => Pyruvate + NH3 | cytosol | 4.2.1.13, 4.3.1.17, 4.3.1.19 | - | -
L-Serine hydro-lyase (adding indoleglycerol-phosphate) | L-Serine + Indoleglycerol phosphate => H2O + L-Tryptophan + Glyceraldehyde3-phosphate | cytosol | 4.2.1.20 | - | -
S-aminomethyldihydrolipoylprotein:(6S)-tetrahydrofolate | S-Aminomethyldihydrolipoylprotein + Tetrahydrofolate => Dihydrolipolprotein + NH3 + 5-10-Methylenetetrahydrofolate | cytosol | 2.1.2.10 | - | -
dihydrolipoylprotein:NAD+ oxidoreductase | Dihydrolipolprotein + NAD <=> Lipoylprotein + NADH + H+ | cytosol | 1.8.1.4 | - | -
L-threonine ammonia-lyase | L-Threonine => 2-Oxobutyrate + NH3 | cytosol | 4.3.1.19 | - | -
D-serine ammonia-lyase | D-Serine => NH3 + Pyruvate | cytosol | 4.3.1.18 | - | -
D-Glycerate:NADP+ 2-oxidoreductase | Glycerate + NAD <=> Hydroxypyruvate + NADH + H+ | cytosol | 1.1.1.26, 1.1.1.29, 1.1.1.81 | - | -
D-Glycerate:NADP+ 2-oxidoreductase | NADP + Glycerate <=> Hydroxypyruvate + NADPH + H+ | cytosol | 1.1.1.79, 1.1.1.81 | - | -
3-Phosphoserine:2-oxoglutarate aminotransferase | phosphoserine + 2-Oxoglutarate <=> 3-Phosphonooxypyruvate + L-Glutamate | cytosol | 2.6.1.52 | - | -
3-Phospho-D-glycerate:NAD+ 2-oxidoreductase | NAD + 3-Phosphoglycerate <=> 3-Phosphonooxypyruvate + NADH + H+ | cytosol | 1.1.1.95 | - | -
L-Homoserine:NAD+ oxidoreductase | L-Homoserine + NAD <=> L-Aspartate4-semialdehyde + NADH + H+ | cytosol | 1.1.1.3 | - | -
L-Homoserine:NADP+ oxidoreductase | NADP + L-Homoserine <=> NADPH + H+ + L-Aspartate4-semialdehyde | cytosol | 1.1.1.3 | - | -
L-Cystathionine Lysteine-lyase (deaminating) | H2O + Cystathionine => NH3 + L-Cysteine + 2-Oxobutyrate | cytosol | 4.4.1.1 | - | -
choline dehydrogenase | NAD + Choline <=> NADH + H+ + Betaine aldehyde | cytosol | 1.1.1.1 | - | -
p-Cumic alcohol:NADP+ oxidoreductase | Betaine aldehyde + H2O + NADP => NADPH + 2 H+ + BET | cytosol | 1.2.1.8 | - | -
Trimethylaminoacetate:L-homosysteine S-methyltransferase | Homocysteine + BET => Dimethylglycine + L-Methionine | cytosol | 2.1.1.5 | - | -
p-cumic alcohol:NAD+ oxidoreductase | Betaine aldehyde + H2O + NAD => BET + NADH + 2 H+ | cytosol | 1.2.1.8 | - | -
L-O-Phosphoserine phosphohydrolase | phosphoserine + H2O => Phosphate + L-Serine | cytosol | 3.1.3.3 | - | -
ATP:L-aspartate 4-phosphotransferase | ATP + L-Aspartate <=> 4-Phospho-L-aspartate + ADP | cytosol | 2.7.2.4 | - | -
L-Aspartate-4-semialdehyde:NADP+ oxidoreductase (phosphorylating) | 4-Phospho-L-aspartate + NADPH + H+ => NADP + Phosphate + L-Aspartate4-semialdehyde | cytosol | 1.2.1.11 | - | -